One subsystem of Pseudogracilibacillus_sp_MAG_01_testmultiplegenomes (TheMEMOLab/SalmonMicrobialGenomeAtlas_SMGA), a genome-scale metabolic model of an organism or community that the file does not name: 18 reactions and 3 genes.

1. Hydrolysis of L-alanyl-L-aspartate
   L-alanyl-L-aspartate + H2O <=> L-alanine + L-aspartate  (cytosol)
   Genes: Pseudogracilibacillus_sp._MAG_01__testmultiplegenomes.RAST.CDS.960 or Pseudogracilibacillus_sp._MAG_01__testmultiplegenomes.RAST.CDS.1355 or Pseudogracilibacillus_sp._MAG_01__testmultiplegenomes.RAST.CDS.1271

2. Hydrolysis of L-alanyl-L-glutamine
   L-alanyl-L-glutamine + H2O <=> L-alanine + L-glutamine  (cytosol)
   Genes: Pseudogracilibacillus_sp._MAG_01__testmultiplegenomes.RAST.CDS.960 or Pseudogracilibacillus_sp._MAG_01__testmultiplegenomes.RAST.CDS.1355 or Pseudogracilibacillus_sp._MAG_01__testmultiplegenomes.RAST.CDS.1271

3. Hydrolysis of L-alanyl-L-glutamate
   L-alanyl-L-glutamate + H2O <=> L-alanine + L-glutamate  (cytosol)
   Genes: Pseudogracilibacillus_sp._MAG_01__testmultiplegenomes.RAST.CDS.960 or Pseudogracilibacillus_sp._MAG_01__testmultiplegenomes.RAST.CDS.1355 or Pseudogracilibacillus_sp._MAG_01__testmultiplegenomes.RAST.CDS.1271

4. Hydrolysis of L-alanylglycine
   L-alanylglycine + H2O <=> L-alanine + Glycine  (cytosol)
   Genes: Pseudogracilibacillus_sp._MAG_01__testmultiplegenomes.RAST.CDS.960 or Pseudogracilibacillus_sp._MAG_01__testmultiplegenomes.RAST.CDS.1355 or Pseudogracilibacillus_sp._MAG_01__testmultiplegenomes.RAST.CDS.1271

5. Hydrolysis of L-alanyl-L-histidine
   L-alanyl-L-histidine + H2O <=> L-alanine + L-histidine  (cytosol)
   Genes: Pseudogracilibacillus_sp._MAG_01__testmultiplegenomes.RAST.CDS.960 or Pseudogracilibacillus_sp._MAG_01__testmultiplegenomes.RAST.CDS.1355 or Pseudogracilibacillus_sp._MAG_01__testmultiplegenomes.RAST.CDS.1271

6. Hydrolysis of L-alanyl-L-leucine
   L-alanyl-L-leucine + H2O <=> L-alanine + L-leucine  (cytosol)
   Genes: Pseudogracilibacillus_sp._MAG_01__testmultiplegenomes.RAST.CDS.960 or Pseudogracilibacillus_sp._MAG_01__testmultiplegenomes.RAST.CDS.1355 or Pseudogracilibacillus_sp._MAG_01__testmultiplegenomes.RAST.CDS.1271

7. Hydrolysis of L-alanyl-L-threonine
   L-alanyl-L-threonine + H2O <=> L-alanine + L-threonine  (cytosol)
   Genes: Pseudogracilibacillus_sp._MAG_01__testmultiplegenomes.RAST.CDS.960 or Pseudogracilibacillus_sp._MAG_01__testmultiplegenomes.RAST.CDS.1355 or Pseudogracilibacillus_sp._MAG_01__testmultiplegenomes.RAST.CDS.1271

8. Hydrolysis of L-methionyl-L-alanine
   H2O + L-methionyl-L-alanine <=> L-alanine + L-methionine  (cytosol)
   Genes: Pseudogracilibacillus_sp._MAG_01__testmultiplegenomes.RAST.CDS.960 or Pseudogracilibacillus_sp._MAG_01__testmultiplegenomes.RAST.CDS.1355 or Pseudogracilibacillus_sp._MAG_01__testmultiplegenomes.RAST.CDS.1271

9. Hydrolysis of Glycyl-L-methionine
   Glycyl-L-methionine + H2O <=> Glycine + L-methionine  (cytosol)
   Genes: Pseudogracilibacillus_sp._MAG_01__testmultiplegenomes.RAST.CDS.960 or Pseudogracilibacillus_sp._MAG_01__testmultiplegenomes.RAST.CDS.1355 or Pseudogracilibacillus_sp._MAG_01__testmultiplegenomes.RAST.CDS.1271

10. Hydrolysis of Glycyl-L-asparagine
   Glycyl-L-asparagine + H2O <=> L-asparagine + Glycine  (cytosol)
   Genes: Pseudogracilibacillus_sp._MAG_01__testmultiplegenomes.RAST.CDS.960 or Pseudogracilibacillus_sp._MAG_01__testmultiplegenomes.RAST.CDS.1355 or Pseudogracilibacillus_sp._MAG_01__testmultiplegenomes.RAST.CDS.1271

11. Hydrolysis of Glycyl-L-aspartate
   Glycyl-L-aspartate + H2O <=> L-aspartate + Glycine  (cytosol)
   Genes: Pseudogracilibacillus_sp._MAG_01__testmultiplegenomes.RAST.CDS.960 or Pseudogracilibacillus_sp._MAG_01__testmultiplegenomes.RAST.CDS.1355 or Pseudogracilibacillus_sp._MAG_01__testmultiplegenomes.RAST.CDS.1271

12. Hydrolysis of Glycyl-L-glutamine
   Glycyl-L-glutamine + H2O <=> L-glutamine + Glycine  (cytosol)
   Genes: Pseudogracilibacillus_sp._MAG_01__testmultiplegenomes.RAST.CDS.960 or Pseudogracilibacillus_sp._MAG_01__testmultiplegenomes.RAST.CDS.1355 or Pseudogracilibacillus_sp._MAG_01__testmultiplegenomes.RAST.CDS.1271

13. Hydrolysis of Glycyl-L-glutamate
   Glycyl-L-glutamate + H2O <=> L-glutamate + Glycine  (cytosol)
   Genes: Pseudogracilibacillus_sp._MAG_01__testmultiplegenomes.RAST.CDS.960 or Pseudogracilibacillus_sp._MAG_01__testmultiplegenomes.RAST.CDS.1355 or Pseudogracilibacillus_sp._MAG_01__testmultiplegenomes.RAST.CDS.1271

14. Hydrolysis of Glycylleucine, EC 3.4.11.2
   Glycylleucine + H2O <=> Glycine + L-leucine  (cytosol)
   Genes: Pseudogracilibacillus_sp._MAG_01__testmultiplegenomes.RAST.CDS.960 or Pseudogracilibacillus_sp._MAG_01__testmultiplegenomes.RAST.CDS.1355 or Pseudogracilibacillus_sp._MAG_01__testmultiplegenomes.RAST.CDS.1271

15. Hydrolysis of Glycylphenylalanine, EC 3.4.11.2, 3.4.13
   Glycylphenylalanine + H2O <=> Glycine + L-phenylalanine  (cytosol)
   Genes: Pseudogracilibacillus_sp._MAG_01__testmultiplegenomes.RAST.CDS.960 or Pseudogracilibacillus_sp._MAG_01__testmultiplegenomes.RAST.CDS.1355 or Pseudogracilibacillus_sp._MAG_01__testmultiplegenomes.RAST.CDS.1271

16. Hydrolysis of Prolylglycine, EC 3.4.13.18
   Glycylproline + H2O <=> Glycine + L-proline  (cytosol)
   Genes: Pseudogracilibacillus_sp._MAG_01__testmultiplegenomes.RAST.CDS.960 or Pseudogracilibacillus_sp._MAG_01__testmultiplegenomes.RAST.CDS.1355 or Pseudogracilibacillus_sp._MAG_01__testmultiplegenomes.RAST.CDS.1271

17. Hydrolysis of Glycyl-L-tyrosine
   Glycyl-L-tyrosine + H2O <=> Glycine + L-tyrosine  (cytosol)
   Genes: Pseudogracilibacillus_sp._MAG_01__testmultiplegenomes.RAST.CDS.960 or Pseudogracilibacillus_sp._MAG_01__testmultiplegenomes.RAST.CDS.1355 or Pseudogracilibacillus_sp._MAG_01__testmultiplegenomes.RAST.CDS.1271

18. Gly-Cys aminopeptidase
   Gly-Cys + H2O => L-cysteine + Glycine  (cytosol)
   Genes: Pseudogracilibacillus_sp._MAG_01__testmultiplegenomes.RAST.CDS.960 or Pseudogracilibacillus_sp._MAG_01__testmultiplegenomes.RAST.CDS.1355 or Pseudogracilibacillus_sp._MAG_01__testmultiplegenomes.RAST.CDS.1271

Genes: Pseudogracilibacillus_sp._MAG_01__testmultiplegenomes.RAST.CDS.960, Pseudogracilibacillus_sp._MAG_01__testmultiplegenomes.RAST.CDS.1355, Pseudogracilibacillus_sp._MAG_01__testmultiplegenomes.RAST.CDS.1271

Subsystem: Peptide metabolism